GCA_900637515.1 (dienerlab/2026_strain_course): 8-amino-7-oxononanoate biosynthesis I
Organism: an organism or community that the file does not name
76 reactions and 6 genes.

- H+ + L-Alanine + Pimeloyl-CoA -> CO2 + CoA + 8-Amino-7-oxononanoate in the cytosol. 6-Carboxyhexanoyl-CoA:L-alanine C-carboxyhexanoyltransferase (decarboxylating) (EC 2.3.1.47), encoded by LR134375_1_856.
- H+ + NADH + (2E)-Dodecenoyl-[acp] -> NAD + Dodecanoyl-ACP in the cytosol. Dodecanoyl-[acyl-carrier protein]:malonyl-CoA C-acyltransferase(decarboxylating, oxoacyl- and enoyl-reducing) (EC 1.3.1.9), encoded by LR134375_1_1194 or LR134375_1_1201.
- H+ + Dodecanoyl-ACP + Malonyl-acyl-carrierprotein- -> CO2 + 3-oxotetradecanoyl-acp + ACP in the cytosol. dodecanoyl-[acyl-carrier-protein]:malonyl-[acyl-carrier-protein] C-acyltransferase (decarboxylating) (EC 2.3.1.179, 2.3.1.41), encoded by LR134375_1_1189 or LR134375_1_1195.
- NADP + HMA <-> H+ + NADPH + 3-oxotetradecanoyl-acp in the cytosol. (3R)-3-Hydroxytetradecanoyl-[acyl-carrier-protein]:NADP+ oxidoreductase (EC 1.1.1.100), encoded by LR134375_1_1192.
- (R)-3-Hydroxybutanoyl-[acyl-carrier protein] -> H2O + But-2-enoyl-[acyl-carrier protein] in the cytosol. (3R)-3-Hydroxybutanoyl-[acyl-carrier-protein] hydro-lyase (EC 4.2.1.59), no gene assigned.
- H+ + NADH + But-2-enoyl-[acyl-carrier protein] -> NAD + Butyryl-ACP in the cytosol. Butyryl-[acyl-carrier protein]:malonyl-CoA C-acyltransferase(decarboxylating, oxoacyl- and enoyl-reducing) (EC 1.3.1.9), encoded by LR134375_1_1194 or LR134375_1_1201.
- H+ + Butyryl-ACP + Malonyl-acyl-carrierprotein- -> CO2 + 3-Oxohexanoyl-[acp] + ACP in the cytosol. butyryl-[acyl-carrier protein]:malonyl-[acyl-carrier-protein] C-acyltransferase (decarboxylating) (EC 2.3.1.179, 2.3.1.41), encoded by LR134375_1_1189 or LR134375_1_1195.
- NADP + D-3-Hydroxyhexanoyl-[acp] <-> H+ + NADPH + 3-Oxohexanoyl-[acp] in the cytosol. (3R)-3-Hydroxyhexanoyl-[acyl-carrier-protein]:NADP+ oxidoreductase (EC 1.1.1.100), encoded by LR134375_1_1192.
- (R)-3-Hydroxyacyl-[acyl-carrier protein] <-> H2O + But-2-enoyl-[acyl-carrier protein] in the cytosol. 3-hydroxyacyl-[acyl-carrier-protein] dehydratase (n-C4:0) (EC 4.2.1.59), no gene assigned.
- D-3-Hydroxyhexanoyl-[acp] <-> H2O + (2E)-Hexenoyl-[acp] in the cytosol. (3R)-3-Hydroxybutanoyl-[acyl-carrier-protein] hydro-lyase (EC 4.2.1.59), no gene assigned.
- H+ + NADH + (2E)-Hexenoyl-[acp] -> NAD + Hexanoyl-ACP in the cytosol. Hexanoyl-[acyl-carrier protein]:malonyl-CoA C-acyltransferase(decarboxylating, oxoacyl- and enoyl-reducing) (EC 1.3.1.9), encoded by LR134375_1_1194 or LR134375_1_1201.
- H+ + Hexanoyl-ACP + Malonyl-acyl-carrierprotein- -> CO2 + 3-oxooctanoyl-acp + ACP in the cytosol. hexanoyl-[acyl-carrier protein]:malonyl-[acyl-carrier-protein] C-acyltransferase (decarboxylating) (EC 2.3.1.179, 2.3.1.41), encoded by LR134375_1_1189 or LR134375_1_1195.
- NADP + (R)-3-Hydroxyoctanoyl-[acyl-carrier protein] <-> H+ + NADPH + 3-oxooctanoyl-acp in the cytosol. (3R)-3-Hydroxyoctanoyl-[acyl-carrier-protein]:NADP+ oxidoreductase (EC 1.1.1.100), encoded by LR134375_1_1192.
- R-3-hydroxypalmitoyl-acyl-carrierprotein- <-> H2O + (2E)-Hexadecenoyl-[acp] in the cytosol. (3R)-3-Hydroxypalmitoyl-[acyl-carrier-protein] hydro-lyase (EC 4.2.1.59), no gene assigned.
- H+ + NADH + (2E)-Hexadecenoyl-[acp] -> NAD + hexadecanoyl-acp in the cytosol. Hexadecanoyl-[acyl-carrier protein]:malonyl-CoA C-acyltransferase(decarboxylating, oxoacyl- and enoyl-reducing) (EC 1.3.1.9), encoded by LR134375_1_1194 or LR134375_1_1201.
- H+ + NADH + (2E)-Hexadecenoyl-[acp] -> NAD + Palmitoyl-ACP in the cytosol. trans hexadecenoyl-[acp] reductase (EC 1.3.1.9), encoded by LR134375_1_1194 or LR134375_1_1201.
- H+ + Malonyl-acyl-carrierprotein- + Palmitoyl-ACP -> CO2 + ACP + 3-Oxooctadecanoyl-[acyl-carrier protein] in the cytosol. 3-oxoacyl-[acyl-carrier-protein] synthase (n-C18:0) (EC 2.3.1.179, 2.3.1.41), encoded by LR134375_1_1189.
- H+ + NADPH + 3-Oxooctadecanoyl-[acyl-carrier protein] <-> NADP + R-3-Hydroxyoctadecanoyl-acyl-carrierprotein- in the cytosol. 3-oxoacyl-[acyl-carrier-protein] reductase (n-C18:0) (EC 1.1.1.100), encoded by LR134375_1_1192.
- R-3-Hydroxyoctadecanoyl-acyl-carrierprotein- -> H2O + trans-octadec-2-enoyl-[acyl-carrier protein] in the cytosol. 3-hydroxyacyl-[acyl-carrier-protein] dehydratase (n-C18:0) (EC 4.2.1.59), no gene assigned.
- (R)-3-Hydroxyoctanoyl-[acyl-carrier protein] -> H2O + (2E)-Octenoyl-[acp] in the cytosol. (3R)-3-Hydroxybutanoyl-[acyl-carrier-protein] hydro-lyase (EC 4.2.1.59), no gene assigned.
- H+ + NADH + (2E)-Octenoyl-[acp] -> NAD + Octanoyl-ACP in the cytosol. Octanoyl-[acyl-carrier protein]:malonyl-CoA C-acyltransferase(decarboxylating, oxoacyl- and enoyl-reducing) (EC 1.3.1.9), encoded by LR134375_1_1194 or LR134375_1_1201.
- H+ + Octanoyl-ACP + Malonyl-acyl-carrierprotein- -> CO2 + 3-oxodecanoyl-acp + ACP in the cytosol. Octanoyl-[acyl-carrier protein]:malonyl-[acyl-carrier-protein] C-acyltransferase (decarboxylating) (EC 2.3.1.179, 2.3.1.41), encoded by LR134375_1_1189 or LR134375_1_1195.
- H+ + NADPH + 3-oxodecanoyl-acp -> NADP + (R)-3-Hydroxydecanoyl-[acyl-carrier protein] in the cytosol. (3R)-3-Hydroxydecanoyl-[acyl-carrier-protein]:NADP+ oxidoreductase (EC 1.1.1.100), encoded by LR134375_1_1192.
- (R)-3-Hydroxydecanoyl-[acyl-carrier protein] <-> H2O + (2E)-Decenoyl-[acp] in the cytosol. (3R)-3-Hydroxybutanoyl-[acyl-carrier-protein] hydro-lyase (EC 4.2.1.59), no gene assigned.
- H+ + NADH + (2E)-Decenoyl-[acp] -> NAD + Decanoyl-ACP in the cytosol. Decanoyl-[acyl-carrier protein]:malonyl-CoA C-acyltransferase(decarboxylating, oxoacyl- and enoyl-reducing) (EC 1.3.1.9), encoded by LR134375_1_1194 or LR134375_1_1201.
- H+ + Decanoyl-ACP + Malonyl-acyl-carrierprotein- -> CO2 + 3-oxododecanoyl-acp + ACP in the cytosol. Decanoyl-[acyl-carrier protein]:malonyl-[acyl-carrier-protein] C-acyltransferase (decarboxylating) (EC 2.3.1.179, 2.3.1.41), encoded by LR134375_1_1189 or LR134375_1_1195.
- NADP + D-3-Hydroxydodecanoyl-[acp] <-> H+ + NADPH + 3-oxododecanoyl-acp in the cytosol. (3R)-3-Hydroxydodecanoyl-[acyl-carrier-protein]:NADP+ oxidoreductase (EC 1.1.1.100), encoded by LR134375_1_1192.
- HMA <-> H2O + (2E)-Tetradecenoyl-[acp] in the cytosol. (3R)-3-Hydroxypalmitoyl-[acyl-carrier-protein] hydro-lyase (EC 4.2.1.59), no gene assigned.
- H+ + NADH + (2E)-Tetradecenoyl-[acp] -> NAD + Myristoyl-ACP in the cytosol. Tetradecanoyl-[acyl-carrier protein]:malonyl-CoA C-acyltransferase(decarboxylating, oxoacyl- and enoyl-reducing) (EC 1.3.1.9), encoded by LR134375_1_1194 or LR134375_1_1201.
- H+ + Myristoyl-ACP + Malonyl-acyl-carrierprotein- -> CO2 + 3-oxohexadecanoyl-acp + ACP in the cytosol. Tetradecanoyl-[acyl-carrier protein]:malonyl-[acyl-carrier-protein] C-acyltransferase (decarboxylating) (EC 2.3.1.179, 2.3.1.41), encoded by LR134375_1_1189 or LR134375_1_1195.
- NADP + R-3-hydroxypalmitoyl-acyl-carrierprotein- <-> H+ + NADPH + 3-oxohexadecanoyl-acp in the cytosol. (3R)-3-Hydroxypalmitoyl-[acyl-carrier-protein]:NADP+ oxidoreductase (EC 1.1.1.100), encoded by LR134375_1_1192.
- NADP + (R)-3-Hydroxybutanoyl-[acyl-carrier protein] <-> H+ + NADPH + Acetoacetyl-ACP in the cytosol. (3R)-3-Hydroxybutanoyl-[acyl-carrier protein]:NADP+ oxidoreductase (EC 1.1.1.100), encoded by LR134375_1_1192.
- H+ + Malonyl-acyl-carrierprotein- + Acetyl-ACP -> CO2 + Acetoacetyl-ACP + ACP in the cytosol. Acyl-[acyl-carrier-protein]:malonyl-[acyl-carrier-protein] C-acyltransferase (decarboxylating) (EC 2.3.1.179, 2.3.1.41), encoded by LR134375_1_1189 or LR134375_1_1195.
- H+ + NADPH + 4-methyl-3-oxo-hexanoyl-ACP <-> NADP + 4-methyl-3-hydroxy-hexanoyl-ACP in the cytosol. 4-methyl-3-oxo-hexanoyl-ACP:NADP+ oxidoreductase (EC 1.1.1.100), encoded by LR134375_1_1192.
- H+ + NADPH + 6-methyl-3-oxo-octanoyl-ACP <-> NADP + 6-methyl-3-hydroxy-octanoyl-ACP in the cytosol. 6-methyl-3-oxo-octanoyl-ACP:NADP+ oxidoreductase (EC 1.1.1.100), encoded by LR134375_1_1192.
- H+ + NADPH + 8-methyl-3-oxo-decanoyl-ACP <-> NADP + 8-methyl-3-hydroxy-decanoyl-ACP in the cytosol. 8-methyl-3-oxo-decanoyl-ACP:NADP+ oxidoreductase (EC 1.1.1.100), encoded by LR134375_1_1192.
- H+ + NADPH + 10-methyl-3-oxo-dodecanoyl-ACP <-> NADP + 10-methyl-3-hydroxy-dodecanoyl-ACP in the cytosol. 10-methyl-3-oxo-dodecanoyl-ACP:NADP+ oxidoreductase (EC 1.1.1.100), encoded by LR134375_1_1192.
- H+ + NADPH + 12-methyl-3-oxo-tetra-decanoyl-ACP <-> NADP + 12-methyl-3-hydroxy-tetra-decanoyl-ACP in the cytosol. 12-methyl-3-oxo-tetra-decanoyl-ACP:NADP+ oxidoreductase (EC 1.1.1.100), encoded by LR134375_1_1192.
- H+ + NADPH + 14-methyl-3-oxo-hexa-decanoyl-ACP <-> NADP + 14-methyl-3-hydroxy-hexa-decanoyl-ACP in the cytosol. 14-methyl-3-oxo-hexa-decanoyl-ACP:NADP+ oxidoreductase (EC 1.1.1.100), encoded by LR134375_1_1192.
- H+ + NADPH + 5-methyl-3-oxo-hexanoyl-ACP <-> NADP + 5-methyl-3-hydroxy-hexanoyl-ACP in the cytosol. 5-methyl-3-oxo-hexanoyl-ACP:NADP+ oxidoreductase (EC 1.1.1.100), encoded by LR134375_1_1192.
- H+ + NADPH + 7-methyl-3-oxo-octanoyl-ACP <-> NADP + 7-methyl-3-hydroxy-octanoyl-ACP in the cytosol. 7-methyl-3-oxo-octanoyl-ACP:NADP+ oxidoreductase (EC 1.1.1.100), encoded by LR134375_1_1192.
- H+ + NADPH + 9-methyl-3-oxo-decanoyl-ACP <-> NADP + 9-methyl-3-hydroxy-decanoyl-ACP in the cytosol. 9-methyl-3-oxo-decanoyl-ACP:NADP+ oxidoreductase (EC 1.1.1.100), encoded by LR134375_1_1192.
- H+ + NADPH + 11-methyl-3-oxo-dodecanoyl-ACP <-> NADP + 11-methyl-3-hydroxy-dodecanoyl-ACP in the cytosol. 11-methyl-3-oxo-dodecanoyl-ACP:NADP+ oxidoreductase (EC 1.1.1.100), encoded by LR134375_1_1192.
- H+ + NADPH + 13-methyl-3-oxo-tetra-decanoyl-ACP <-> NADP + 13-methyl-3-hydroxy-tetra-decanoyl-ACP in the cytosol. 13-methyl-3-oxo-tetra-decanoyl-ACP:NADP+ oxidoreductase (EC 1.1.1.100), encoded by LR134375_1_1192.
- H+ + NADPH + 15-methyl-3-oxo-hexa-decanoyl-ACP <-> NADP + 15-methyl-3-hydroxy-hexa-decanoyl-ACP in the cytosol. 15-methyl-3-oxo-hexa-decanoyl-ACP:NADP+ oxidoreductase (EC 1.1.1.100), encoded by LR134375_1_1192.
- H+ + NADPH + 4-methyl-3-oxo-pentanoyl-ACP <-> NADP + 4-methyl-3-hydroxy-pentanoyl-ACP in the cytosol. 4-methyl-3-oxo-pentanoyl-ACP:NADP+ oxidoreductase (EC 1.1.1.100), encoded by LR134375_1_1192.
- H+ + NADPH + 6-methyl-3-oxo-heptanoyl-ACP <-> NADP + 6-methyl-3-hydroxy-heptanoyl-ACP in the cytosol. 6-methyl-3-oxo-heptanoyl-ACP:NADP+ oxidoreductase (EC 1.1.1.100), encoded by LR134375_1_1192.
- H+ + NADPH + 8-methyl-3-oxo-nonanoyl-ACP <-> NADP + 8-methyl-3-hydroxy-nonanoyl-ACP in the cytosol. 8-methyl-3-oxo-nonanoyl-ACP:NADP+ oxidoreductase (EC 1.1.1.100), encoded by LR134375_1_1192.
- H+ + NADPH + 10-methyl-3-oxo-undecanoyl-ACP <-> NADP + 10-methyl-3-hydroxy-undecanoyl-ACP in the cytosol. 10-methyl-3-oxo-undecanoyl-ACP:NADP+ oxidoreductase (EC 1.1.1.100), encoded by LR134375_1_1192.
- H+ + NADPH + 12-methyl-3-oxo-tridecanoyl-ACP <-> NADP + 12-methyl-3-hydroxy-tridecanoyl-ACP in the cytosol. 12-methyl-3-oxo-tridecanoyl-ACP:NADP+ oxidoreductase (EC 1.1.1.100), encoded by LR134375_1_1192.
- H+ + NADPH + 14-methyl-3-oxo-pentadecanoyl-ACP <-> NADP + 14-methyl-3-hydroxy-pentadecanoyl-ACP in the cytosol. 14-methyl-3-oxo-pentadecanoyl-ACP:NADP+ oxidoreductase (EC 1.1.1.100), encoded by LR134375_1_1192.
- H+ + NADPH + 3-Oxooctodecanoyl-ACP <-> NADP + 3-Hydroxyoctodecanoyl-ACP in the cytosol. 3-Hydroxyoctodecanoyl-ACP:NADP+ oxidoreductase (EC 1.1.1.100), encoded by LR134375_1_1192.
- H+ + NADH + trans-2,3-Dehydroacyl-[acyl-carrier protein] -> NAD + Acyl-[acyl-carrier protein] in the cytosol. acyl-[acyl-carrier-protein]:NAD+ oxidoreductase (EC 1.3.1.9), encoded by LR134375_1_1194 or LR134375_1_1201.
- R-3-hydroxypalmitoyl-acyl-carrierprotein- <-> H2O + 2-Hexadecenoyl-[acyl-carrier protein] in the cytosol. (3R)-3-Hydroxypalmitoyl-[acyl-carrier protein] hydro-lyase (EC 4.2.1.59), no gene assigned.
- H+ + NADH + (2E)-Octadecenoyl-[acp] -> NAD + Stearoyl-[acyl-carrier protein] in the cytosol. rxn07579 (EC 1.3.1.9), encoded by LR134375_1_1194 or LR134375_1_1201.
- H+ + Malonyl-acyl-carrierprotein- + cis-dec-3-enoyl-[acyl-carrier protein] -> CO2 + ACP + 3-oxo-cis-dodec-5-enoyl-[acyl-carrier protein] in the cytosol. 3-oxoacyl-[acyl-carrier-protein] synthase (n-C12:1) (EC 2.3.1.179, 2.3.1.41), encoded by LR134375_1_1189.
- H+ + NADPH + 3-oxo-cis-dodec-5-enoyl-[acyl-carrier protein] <-> NADP + (R)-3-hydroxy-cis-dodec-5-enoyl-[acyl-carrier protein] in the cytosol. 3-oxoacyl-[acyl-carrier-protein] reductase (n-C12:1) (EC 1.1.1.100), encoded by LR134375_1_1192.
- (R)-3-hydroxy-cis-dodec-5-enoyl-[acyl-carrier protein] -> H2O + trans-3-cis-5-dodecenoyl-[acyl-carrier protein] in the cytosol. 3-hydroxyacyl-[acyl-carrier-protein] dehydratase (n-C12:1) (EC 4.2.1.59), no gene assigned.
- H+ + NADH + trans-3-cis-5-dodecenoyl-[acyl-carrier protein] <-> NAD + cis-dodec-5-enoyl-[acyl-carrier protein] in the cytosol. enoyl-[acyl-carrier-protein] reductase (NADH) (n-C12:1) (EC 1.3.1.9), encoded by LR134375_1_1194 or LR134375_1_1201.
- H+ + Malonyl-acyl-carrierprotein- + cis-dodec-5-enoyl-[acyl-carrier protein] -> CO2 + ACP + 3-oxo-cis-myristol-7-eoyl-[acyl-carrier protein] in the cytosol. 3-oxoacyl-[acyl-carrier-protein] synthase (n-C14:1) (EC 2.3.1.179, 2.3.1.41), encoded by LR134375_1_1189.
- H+ + NADPH + 3-oxo-cis-myristol-7-eoyl-[acyl-carrier protein] <-> NADP + (R)-3-hydroxy-cis-myristol-7-eoyl-[acyl-carrier protein] in the cytosol. 3-oxoacyl-[acyl-carrier-protein] reductase (n-C14:1) (EC 1.1.1.100), encoded by LR134375_1_1192.
- (R)-3-hydroxy-cis-myristol-7-eoyl-[acyl-carrier protein] -> H2O + trans-3-cis-7-myristoleoyl-[acyl-carrier protein] in the cytosol. 3-hydroxyacyl-[acyl-carrier-protein] dehydratase (n-C14:1) (EC 4.2.1.59), no gene assigned.
- H+ + NADH + trans-3-cis-7-myristoleoyl-[acyl-carrier protein] <-> NAD + Tetradecenoyl-ACP in the cytosol. enoyl-[acyl-carrier-protein] reductase (NADH) (n-C14:1) (EC 1.3.1.9), encoded by LR134375_1_1194 or LR134375_1_1201.
- H+ + Malonyl-acyl-carrierprotein- + Tetradecenoyl-ACP -> CO2 + ACP + 3-oxo-cis-palm-9-eoyl-[acyl-carrier protein] in the cytosol. 3-oxoacyl-[acyl-carrier-protein] synthase (n-C16:1) (EC 2.3.1.179, 2.3.1.41), encoded by LR134375_1_1189.
- H+ + NADPH + 3-oxo-cis-palm-9-eoyl-[acyl-carrier protein] <-> NADP + (R)-3-hydroxy-cis-palm-9-eoyl-[acyl-carrier protein] in the cytosol. 3-oxoacyl-[acyl-carrier-protein] reductase (n-C16:1) (EC 1.1.1.100), encoded by LR134375_1_1192.
- (R)-3-hydroxy-cis-palm-9-eoyl-[acyl-carrier protein] -> H2O + trans-3-cis-9-palmitoleoyl-[acyl-carrier protein] in the cytosol. 3-hydroxyacyl-[acyl-carrier-protein] dehydratase (n-C16:1) (EC 4.2.1.59), no gene assigned.
- H+ + NADH + trans-3-cis-9-palmitoleoyl-[acyl-carrier protein] <-> NAD + Hexadecenoyl-ACP in the cytosol. enoyl-[acyl-carrier-protein] reductase (NADH) (n-C16:1) (EC 1.3.1.9), encoded by LR134375_1_1194 or LR134375_1_1201.
- H+ + Malonyl-acyl-carrierprotein- + Hexadecenoyl-ACP -> CO2 + ACP + 3-oxo-cis-vacc-11-enoyl-[acyl-carrier protein] in the cytosol. 3-oxoacyl-[acyl-carrier-protein] synthase (n-C18:1) (EC 2.3.1.179, 2.3.1.41), encoded by LR134375_1_1189.
- H+ + NADPH + 3-oxo-cis-vacc-11-enoyl-[acyl-carrier protein] <-> NADP + (R)-3-hydroxy-cis-vacc-11-enoyl-[acyl-carrier protein] in the cytosol. 3-oxoacyl-[acyl-carrier-protein] reductase (n-C18:1) (EC 1.1.1.100), encoded by LR134375_1_1192.
- (R)-3-hydroxy-cis-vacc-11-enoyl-[acyl-carrier protein] -> H2O + trans-3-cis-11-vacceoyl-[acyl-carrier protein] in the cytosol. 3-hydroxyacyl-[acyl-carrier-protein] dehydratase (n-C18:1) (EC 4.2.1.59), no gene assigned.
- H+ + NADH + trans-3-cis-11-vacceoyl-[acyl-carrier protein] <-> NAD + Octadecenoyl-ACP in the cytosol. enoyl-[acyl-carrier-protein] reductase (NADH) (n-C18:1) (EC 1.3.1.9), encoded by LR134375_1_1194 or LR134375_1_1201.
- 12 H+ + 8 NADPH + 4 Malonyl-acyl-carrierprotein- + Iso-C6:0 ACP -> 4 H2O + 4 CO2 + 8 NADP + 4 ACP + Iso-C14:0 ACP in the cytosol. b-ketoacyl synthetase (Iso-C14:0) (EC 2.3.1.179, 2.3.1.41), encoded by LR134375_1_1189.
- 12 H+ + 8 NADPH + 4 Malonyl-acyl-carrierprotein- + Iso-C7:0 ACP -> 4 H2O + 4 CO2 + 8 NADP + 4 ACP + iso-C15:0 ACP in the cytosol. b-ketoacyl synthetase (Iso-C15:0) (EC 2.3.1.179, 2.3.1.41), encoded by LR134375_1_1189.
- 15 H+ + 10 NADPH + 5 Malonyl-acyl-carrierprotein- + Fatty Acid (n-C5:0 ACP) -> 5 H2O + 5 CO2 + 10 NADP + 5 ACP + pentadecanoyl-ACP (n-C15:0ACP) in the cytosol. b-ketoacyl synthetase (C15:0) (EC 2.3.1.179, 2.3.1.41), encoded by LR134375_1_1189.
- 15 H+ + 10 NADPH + 5 Malonyl-acyl-carrierprotein- + Iso-C6:0 ACP -> 5 H2O + 5 CO2 + 10 NADP + 5 ACP + Iso-C16:0 ACP in the cytosol. b-ketoacyl synthetase (Iso-C16:0) (EC 2.3.1.179, 2.3.1.41), encoded by LR134375_1_1189.
- 18 H+ + 12 NADPH + 6 Malonyl-acyl-carrierprotein- + Fatty Acid (n-C5:0 ACP) -> 6 H2O + 6 CO2 + 12 NADP + 6 ACP + heptadecanoyl-ACP (n-C17:0ACP) in the cytosol. b-ketoacyl synthetase (C17:0) (EC 2.3.1.179, 2.3.1.41), encoded by LR134375_1_1189.

Genes: LR134375_1_856, LR134375_1_1194, LR134375_1_1201, LR134375_1_1192, LR134375_1_1189, LR134375_1_1195